One subsystem of Path2Models BMID000000140606, a genome-scale metabolic model of Actinobacillus pleuropneumoniae serotype 7 (strain AP76): 10 reactions and 10 genes.
The model assigns no subsystems; reactions are grouped by the KEGG pathway of their KEGG reaction, so a group may be only a fragment of its pathway. Arrows are two-way because the pipeline did not curate directions.

- H(+) + ATP + flavin mononucleotide ⇌ diphosphate(3-) + FAD in the intracellular. ATP:FMN adenylyltransferase (EC 2.7.7.2), encoded by APP7_0045 or MetaCyc_GJI0_45_MONOMER.
- 3 H2O + GTP ⇌ 2 H(+) + diphosphate(3-) + formate + 2,5-diamino-4-hydroxy-6-(5-phosphonatoribosylamino)pyrimidine(3-) in the intracellular. GTP 7,8-8,9-dihydrolase (diphosphate-forming) (EC 3.5.4.25), encoded by APP7_0408 or MetaCyc_GJI0_419_MONOMER.
- H(+) + H2O + 2,5-diamino-4-hydroxy-6-(5-phosphonatoribosylamino)pyrimidine(3-) ⇌ NH4(+) + 5-amino-6-(5-phospho-D-ribosylamino)uracil in the intracellular. 2,5-Diamino-6-hydroxy-4-(5-phosphoribosylamino)-pyrimidine 2-aminohydrolase (EC 3.5.4.26), encoded by APP7_0406 or MetaCyc_GJI0_417_MONOMER.
- H(+) + 5-amino-6-(5-phospho-D-ribosylamino)uracil + NADPH ⇌ 5-amino-6-(5-phospho-D-ribitylamino)uracil + NADP(+) in the intracellular. 5-amino-6-(5-phosphoribitylamino)uracil:NADP+ 1'-oxidoreductase (EC 1.1.1.193), encoded by APP7_0406 or MetaCyc_GJI0_417_MONOMER.
- 5-amino-6-(D-ribitylamino)uracil + phosphate ⇌ 5-amino-6-(5-phospho-D-ribitylamino)uracil + H2O in the intracellular. R07280 (EC 3.1.3.-), no gene assigned.
- H(+) + 1-deoxy-L-glycero-tetrulose 4-phosphate + formate ⇌ D-ribulose 5-phosphate(2-) in the intracellular. D-ribulose 5-phosphate formate-lyase (L-3,4-dihydroxybutan-2-one 4-phosphate-forming) (EC 4.1.99.12), encoded by APP7_0408 or MetaCyc_GJI0_419_MONOMER.
- H(+) + flavin mononucleotide + ADP ⇌ riboflavin + ATP in the intracellular. ATP:riboflavin 5'-phosphotransferase (EC 2.7.1.26), encoded by APP7_0045 or MetaCyc_GJI0_45_MONOMER.
- H(+) + riboflavin + 5-amino-6-(D-ribitylamino)uracil ⇌ H(+) + 2 6,7-dimethyl-8-(1-D-ribityl)lumazine in the intracellular. 6,7-Dimethyl-8-(1-D-ribityl)lumazine:6,7-dimethyl-8-(1-D-ribityl)lumazine 2,3-butanediyltransferase (EC 2.5.1.9), encoded by APP7_0407 or MetaCyc_GJI0_418_MONOMER.
- H(+) + 6,7-dimethyl-8-(1-D-ribityl)lumazine + 2 H2O + phosphate ⇌ H(+) + 1-deoxy-L-glycero-tetrulose 4-phosphate + 5-amino-6-(D-ribitylamino)uracil in the intracellular. 5-amino-6-(D-ribitylamino)uracil butanedionetransferase (EC 2.5.1.78, 2.5.1.9), encoded by APP7_0409 or MetaCyc_GJI0_420_MONOMER.
- H(+) + CDP + flavin mononucleotide ⇌ riboflavin + CTP(3-) in the intracellular. CTP:riboflavin 5'-phosphotransferase (EC 2.7.1.161), encoded by APP7_0045.

Genes: APP7_0408, MetaCyc_GJI0_419_MONOMER, APP7_0045, MetaCyc_GJI0_45_MONOMER, APP7_0406, MetaCyc_GJI0_417_MONOMER, APP7_0409, MetaCyc_GJI0_420_MONOMER, APP7_0407, MetaCyc_GJI0_418_MONOMER

Subsystem: Riboflavin metabolism